Androgen metabolism in Homo sapiens
Subsystem of blankName (saracardoso/Metabolic_Models), a genome-scale metabolic model of Homo sapiens. It holds 29 reactions and 23 genes.

- H+ + NADPH + O2 + pregnenolone => 17alpha-hydroxypregnenolone + H2O + NADP+ in the endoplasmic reticulum. MAR01945 (EC 1.14.99.9), encoded by CYP17A1. Closed in the default model.
- 17alpha-hydroxypregnenolone + NADPH + O2 => acetate + dehydroepiandrosterone + H2O + NADP+ in the endoplasmic reticulum. MAR01960 (EC 1.14.99.-), encoded by CYP17A1 or BCO2. PMID 7578007, 10049998, 7578007, 10049998. Closed in the default model.
- dehydroepiandrosterone + NAD+ => 5-androstene-3,17-dione + H+ + NADH in the endoplasmic reticulum. MAR01968 (EC 1.1.1.145), encoded by HSD3B1 or HSD3B2. Closed in the default model.
- 5-androstene-3,17-dione + H+ + NAD+ => 4-androstene-3,17-dione + NADH in the endoplasmic reticulum. MAR01971 (EC 5.3.3.1), encoded by HSD3B1 or HSD3B2. PMID 2243100, 9536209. Closed in the default model.
- 4-androstene-3,17-dione + H+ + NADPH => NADP+ + testosterone in the endoplasmic reticulum. MAR01974 (EC 1.1.1.62, 1.1.1.64), encoded by HSD17B6 or HSD17B2 or HSD17B1 or HSD17B3 or HSD17B7 or HSD17B12 or AKR1C3 or HSD17B11 or HSD17B8. PMID 10049998. Closed in the default model.
- H+ + NADPH + testosterone => 5-alpha-dihydrotestosterone + NADP+ in the endoplasmic reticulum. MAR01977 (EC 1.3.1.22), encoded by SRD5A3 or SRD5A1 or SRD5A2. PMID 2339109, 1944596, 9208814, 17986282, 9536209. Closed in the default model.
- 4-androstene-3,17-dione + H+ + NADPH <=> 5alpha-androstane-3,17-dione + NADP+ in the endoplasmic reticulum. MAR02015 (EC 1.3.1.22), encoded by SRD5A3 or SRD5A1 or SRD5A2.
- 5alpha-androstane-3,17-dione + H+ + NADH => androsterone + NAD+ in the endoplasmic reticulum. MAR02017 (EC 1.1.1.209, 1.1.1.213, 1.1.1.50), encoded by AKR1C2 or AKR1C1 or AKR1C3 or AKR1C4. Closed in the default model.
- 5alpha-androstane-3,17-dione + H+ + NADPH => androsterone + NADP+ in the endoplasmic reticulum. MAR02019 (EC 1.1.1.209, 1.1.1.213, 1.1.1.50), encoded by AKR1C2 or AKR1C1 or AKR1C3 or AKR1C4. Closed in the default model.
- androsterone sulfate + H2O <=> androsterone + H+ + sulfate in the cytosol. MAR02020 (EC 3.1.6.2), encoded by STS. PMID 2969800.
- 5-alpha-dihydrotestosterone + H+ + sulfate => 5alpha-dihydrotestosterone-sulfate + H2O in the cytosol. MAR02025 (EC 3.1.6.2), encoded by STS. PMID 11886493. Closed in the default model.
- H+ + NADPH + O2 + pregnenolone => 17alpha-hydroxypregnenolone + H2O + NADP+ in the cytosol. MAR01944 (EC 1.14.99.9), encoded by CYP17A1. PMID 10406467.
- 17alpha-hydroxypregnenolone + 2 H+ + 2 NADPH + O2 => acetaldehyde + dehydroepiandrosterone + 2 H2O + 2 NADP+ in the cytosol. MAR01958 (EC 4.1.2.30), encoded by CYP17A1. PMID 10406467, 9536209.
- dehydroepiandrosterone + NAD+ => 5-androstene-3,17-dione + H+ + NADH in the cytosol. MAR01967 (EC 1.1.1.145), encoded by HSD3B1 or HSD3B2. Closed in the default model.
- 5-androstene-3,17-dione + H+ + NAD+ => 4-androstene-3,17-dione + NADH in the cytosol. MAR01970 (EC 5.3.3.1), encoded by HSD3B1 or HSD3B2. PMID 2243100, 9536209. Closed in the default model.
- 4-androstene-3,17-dione + H+ + NADPH => NADP+ + testosterone in the cytosol. MAR01973 (EC 1.1.1.62, 1.1.1.64), encoded by HSD17B6 or HSD17B2 or HSD17B1 or HSD17B3 or HSD17B7 or HSD17B12 or AKR1C3 or HSD17B11 or HSD17B8. PMID 2197970, 8547185, 8075637, 9536209, 10049998.
- H+ + NADPH + testosterone => 5-alpha-dihydrotestosterone + NADP+ in the cytosol. MAR01976 (EC 1.3.1.22), encoded by SRD5A3 or SRD5A1 or SRD5A2. PMID 2339109, 1944596, 9208814, 17986282, 9536209.
- 5-alpha-dihydrotestosterone + H+ + NADPH <=> 5alpha-androstane-3alpha,17beta-diol + NADP+ in the cytosol. MAR01978 (EC 1.1.1.50), encoded by AKR1C4. PMID 11134149, 10487690.
- 4-androstene-3,17-dione + H+ + NADPH <=> 5alpha-androstane-3,17-dione + NADP+ in the cytosol. MAR02014 (EC 1.3.1.3, 1.3.99.6), encoded by AKR1D1.
- 5alpha-androstane-3,17-dione + H+ + NADH => androsterone + NAD+ in the cytosol. MAR02016 (EC 1.1.1.209, 1.1.1.213, 1.1.1.50), encoded by AKR1C2 or AKR1C1 or AKR1C3 or AKR1C4. Closed in the default model.
- 5alpha-androstane-3,17-dione + H+ + NADPH => androsterone + NADP+ in the cytosol. MAR02018 (EC 1.1.1.209, 1.1.1.213, 1.1.1.50), encoded by AKR1C2 or AKR1C1 or AKR1C3 or AKR1C4. Closed in the default model.
- dehydroepiandrosterone + PAPS => dehydroepiandrosterone sulfate + H+ + PAP in the cytosol. MAR01969 (EC 2.8.2.4), encoded by SULT1E1. PMID 7589785, 10049998.
- 17alpha-hydroxypregnenolone + NADPH + O2 => acetate + dehydroepiandrosterone + H2O + NADP+ in the cytosol. MAR01959 (EC 1.14.99.-), encoded by CYP17A1 or BCO2. PMID 7578007, 10049998, 7578007, 10049998. Closed in the default model.
- 17alpha-hydroxypregnenolone + PAPS => 17alpha-hydroxypregnenolone sulfate + H+ + PAP in the cytosol. MAR01962 (EC 2.8.2.2), encoded by SULT2B1. PMID 1606923, 10049998.
- 17alpha-hydroxypregnenolone sulfate + H2O => 17alpha-hydroxypregnenolone + H+ + sulfate in the cytosol. MAR01963 (EC 3.1.6.2), encoded by STS. PMID 1606923, 10049998. Closed in the default model.
- 17alpha-hydroxypregnenolone + NAD+ => H+ + NADH + pregn-5-ene-3,20-dione-17-ol in the cytosol. MAR01982 (EC 1.1.1.145), encoded by HSD3B1 or HSD3B2. PMID 2243100, 2770297, 1944309, 12832414. Closed in the default model.
- pregn-5-ene-3,20-dione-17-ol => 17alpha-hydroxyprogesterone in the cytosol. MAR01983 (EC 5.3.3.1), encoded by HSD3B1 or HSD3B2. PMID 2243100. Closed in the default model.
- PAPS + pregnenolone => H+ + PAP + pregnenolone sulfate in the cytosol. MAR01952 (EC 2.8.2.2), encoded by SULT2B1.
- H2O + pregnenolone sulfate => H+ + pregnenolone + sulfate in the cytosol. MAR01953 (EC 3.1.6.2), encoded by STS. PMID 10049998, 1606923. Closed in the default model.

Genes: CYP17A1, SULT2B1, STS, BCO2, HSD3B1, HSD3B2, SULT1E1, HSD17B6, HSD17B2, HSD17B1, HSD17B3, HSD17B7, HSD17B12, AKR1C3, HSD17B11, HSD17B8, SRD5A3, SRD5A1, SRD5A2, AKR1C4, AKR1D1, AKR1C2, AKR1C1